One subsystem of Path2Models BMID000000141236, a genome-scale metabolic model of Streptococcus pyogenes serotype M5 (strain Manfredo): 1 reaction and 1 gene.
The model assigns no subsystems; reactions are grouped by the KEGG pathway of their KEGG reaction, so a group may be only a fragment of its pathway. Arrows are two-way because the pipeline did not curate directions.

- sedoheptulose 7-phosphate(2-) + 1-deoxy-1-imino-D-erythrose 4-phosphate <=> 3-amino-3-deoxy-D-fructose 6-phosphate + D-ribose 5-phosphate in the intracellular. sedoheptulose-7-phosphate:D-glyceraldehyde-3-phosphate glycolaldehydetransferase (EC 2.2.1.-, 2.2.1.1), encoded by SpyM50415.

Subsystem: Biosynthesis of ansamycins